De Novo Triacylglycerol Biosynthesis TG(i-24:0/i-22:0/a-25:0) (SMP0043280, PW044184)

Organism: Homo sapiens
Category: Metabolic

Description:
A triglyceride (TG, triacylglycerol, TAG, or triacylglyceride) is an ester derived from glycerol and three fatty acids. Triglycerides are the main constituents of body fat in humans and other animals, as well as vegetable fat. They are also present in the blood to enable the bidirectional transference of adipose fat and blood glucose from the liver, and are a major component of human skin oils. (Wikipedia) De novo biosynthesis of triglycerides is also known as the phosphatidic acid pathway, and it is mainly associated with the liver and adipose tissue. All membrane-localized enzymes are coloured dark green in the image. First, dihydroxyacetone phosphate (or glycerone phosphate) from glycolysis is used by the cytosolic enzyme glycerol-3-phosphate dehydrogenase [NAD(+)] to synthesize sn-glycerol 3-phosphate. Second, the mitochondrial outer membrane enzyme glycerol-3-phosphate acyltransferase esterifies an acyl-group to the sn-1 position of sn-glycerol 3-phosphate to form 1-acyl-sn-glycerol 3-phosphate (lysophosphatidic acid or LPA). The next three steps are localized to the endoplasmic reticulum membrane. The enzyme 1-acyl-sn-glycerol-3-phosphate acyltransferase converts LPA into phosphatidic acid (1,2-diacyl-sn-glycerol 3-phosphate) by esterifying an acyl-group to the sn-2 position of the glycerol backbone. Next, magnesium-dependent phosphatidate phosphatase catalyzes the conversion of phosphatidic acid into diacylglycerol. Last, the enzyme diacylglycerol O-acyltransferase synthesizes triacylglycerol from diacylglycerol and a fatty acyl-CoA.

Reactions:
1. NADH + Dihydroxyacetone phosphate + Hydrogen Ion => NAD + Glycerol 3-phosphate; enzyme: Glycerol-3-phosphate dehydrogenase [NAD(+)], cytoplasmic (GPD1)
2. Isotetracosanoyl-CoA + Glycerol 3-phosphate => Coenzyme A + LPA(i-24:0/0:0); enzyme: Glycerol-3-phosphate acyltransferase 1, mitochondrial (GPAM)
3. LPA(i-24:0/0:0) + Isodocosanoyl-CoA => Coenzyme A + PA(i-24:0/i-22:0); enzyme: 1-acyl-sn-glycerol-3-phosphate acyltransferase alpha (AGPAT1)
4. PA(i-24:0/i-22:0) + Water => DG(i-24:0/i-22:0/0:0) + Phosphate; enzyme: Phosphatidate phosphatase LPIN1 (LPIN1)
5. Anteisopentacosanoyl-CoA + DG(i-24:0/i-22:0/0:0) => Coenzyme A + TG(i-24:0/i-22:0/a-25:0); enzyme: Diacylglycerol O-acyltransferase 1 (DGAT1)

Linked pathways:
Glycolysis via Dihydroxyacetone phosphate

Proteins:
Glycerol-3-phosphate acyltransferase 1, mitochondrial (GPAM, Q9HCL2); Glycerol-3-phosphate dehydrogenase [NAD(+)], cytoplasmic (GPD1, P21695); 1-acyl-sn-glycerol-3-phosphate acyltransferase alpha (AGPAT1, Q99943); Diacylglycerol O-acyltransferase 1 (DGAT1, O75907); Phosphatidate phosphatase LPIN1 (LPIN1, Q14693)

Metabolites:
Anteisopentacosanoyl-CoA; Coenzyme A; DG(i-24:0/i-22:0/0:0); Dihydroxyacetone phosphate; Glycerol 3-phosphate; Hydrogen Ion; Isodocosanoyl-CoA; Isotetracosanoyl-CoA; LPA(i-24:0/0:0); NAD; NADH; PA(i-24:0/i-22:0); Phosphate; TG(i-24:0/i-22:0/a-25:0); Water

References:
PMID 18238778, PMID 21873652, PMID 16214399, PMID 8944226, PMID 24549054, PMID 7772607, PMID 14702039, PMID 17974005